Fatty acid synthesis in Caldibacillus thermoamylovorans (part 2 of 2)
Subsystem of Bacillus_thermoamylovorans (opencobra/cobratoolbox), a genome-scale metabolic model of Caldibacillus thermoamylovorans. It holds 167 reactions and 29 genes.

reaction | equation | compartment | EC | gene rule | PMID
14mtpalm2eACP[c][e]:nad[c]P+ oxidoreductase (A-specific) | 14-methyl-trans-hexa-dec-2-enoyl-ACP + H+ + NADPH -> 14-methyl-hexa-decanoyl-ACP + NADP+ | cytosol | - | g.239847.CDS.1033 | -
14-methyl-trans-hexa-dec-2-enoyl-ACPNAD+ oxidoreductase (A-specific) | 14-methyl-trans-hexa-dec-2-enoyl-ACP + H+ + NADH -> 14-methyl-hexa-decanoyl-ACP + NAD+ | cytosol | - | g.239847.CDS.1532 | -
12-methyl-trans-tetra-dec-2-enoyl-ACPNAD+ oxidoreductase (A-specific) | 12-methyl-trans-tetra-dec-2-enoyl-ACP + H+ + NADH -> 12-methyl-tetra-decanoyl-ACP + NAD+ | cytosol | - | g.239847.CDS.1532 | -
10-methyl-trans-dodec-2-enoyl-ACPNAD+ oxidoreductase (A-specific) | 10-methyl-trans-dodec-2-enoyl-ACP + H+ + NADH -> 10-methyl-dodecanoyl-ACP + NAD+ | cytosol | - | g.239847.CDS.1532 | -
8-methyl-trans-dec-2-enoyl-ACPNAD+ oxidoreductase (A-specific) | 8-methyl-trans-dec-2-enoyl-ACP + H+ + NADH -> 8-methyl-decanoyl-ACP + NAD+ | cytosol | - | g.239847.CDS.1532 | -
6-methyl-trans-oct-2-enoyl-ACPNAD+ oxidoreductase (A-specific) | 6-methyl-trans-oct-2-enoyl-ACP + H+ + NADH -> 6-methyl-octanoyl-ACP + NAD+ | cytosol | - | g.239847.CDS.1532 | -
4-methyl-trans-hex-2-enoyl-ACPNAD+ oxidoreductase (A-specific) | 4-methyl-trans-hex-2-enoyl-ACP + H+ + NADH -> 4-methyl-hexanoyl-ACP + NAD+ | cytosol | - | g.239847.CDS.1532 | -
10mtundec2eACP[c][e]:nad[c]P+ oxidoreductase (A-specific) | 10-methyl-trans-undec-2-enoyl-ACP + H+ + NADPH -> 10-methyl-undecanoyl-ACP + NADP+ | cytosol | - | g.239847.CDS.1033 | -
10-methyl-undecanoyl-ACPmalonyl-[acyl-carrier-protein] C-acyltransferase (decarboxylating) | 10-methyl-undecanoyl-ACP + H+ + Malonyl-[acyl-carrier protein] -> 12-methyl-3-oxo-tridecanoyl-ACP + acyl carrier protein + CO2 | cytosol | - | g.239847.CDS.1264 and g.239847.CDS.1548 | -
12-methyl-3-oxo-tridecanoyl-ACPNADP+ oxidoreductase | 12-methyl-3-oxo-tridecanoyl-ACP + H+ + NADPH <-> 12-methyl-3-hydroxy-tridecanoyl-ACP + NADP+ | cytosol | - | g.239847.CDS.1347 or g.239847.CDS.1155 or g.239847.CDS.3553 or g.239847.CDS.1746 or g.239847.CDS.1265 or g.239847.CDS.2479 or g.239847.CDS.1245 or g.239847.CDS.2902 or g.239847.CDS.1696 or g.239847.CDS.551 or g.239847.CDS.183 or g.239847.CDS.612 | -
10-methyl-trans-undec-2-enoyl-ACPNAD+ oxidoreductase (A-specific) | 10-methyl-trans-undec-2-enoyl-ACP + H+ + NADH -> 10-methyl-undecanoyl-ACP + NAD+ | cytosol | - | g.239847.CDS.1532 | -
12mttritec2eACP[c][e]:nad[c]P+ oxidoreductase (A-specific) | 12-methyl-trans-tridec-2-enoyl-ACP + H+ + NADPH -> 12-methyl-tridecanoyl-ACP + NADP+ | cytosol | - | g.239847.CDS.1033 | -
12-methyl-tridecanoyl-ACPmalonyl-[acyl-carrier-protein] C-acyltransferase (decarboxylating) | 12-methyl-tridecanoyl-ACP + H+ + Malonyl-[acyl-carrier protein] -> 14-methyl-3-oxo-pentadecanoyl-ACP + acyl carrier protein + CO2 | cytosol | - | g.239847.CDS.1548 and g.239847.CDS.1264 | -
14-methyl-3-oxo-pentadecanoyl-ACPNADP+ oxidoreductase | 14-methyl-3-oxo-pentadecanoyl-ACP + H+ + NADPH <-> 14-methyl-3-hydroxy-pentadecanoyl-ACP + NADP+ | cytosol | - | g.239847.CDS.3553 or g.239847.CDS.1347 or g.239847.CDS.1155 or g.239847.CDS.1245 or g.239847.CDS.1265 or g.239847.CDS.2479 or g.239847.CDS.1746 or g.239847.CDS.2902 or g.239847.CDS.551 or g.239847.CDS.183 or g.239847.CDS.612 or g.239847.CDS.1696 | -
12-methyl-trans-tridec-2-enoyl-ACPNAD+ oxidoreductase (A-specific) | 12-methyl-trans-tridec-2-enoyl-ACP + H+ + NADH -> 12-methyl-tridecanoyl-ACP + NAD+ | cytosol | - | g.239847.CDS.1532 | -
14mtpentdec2eACP[c][e]:nad[c]P+ oxidoreductase (A-specific) | 14-methyl-trans-pentadec-2-enoyl-ACP + H+ + NADPH -> 14-methyl-pentadecanoyl-ACP + NADP+ | cytosol | - | g.239847.CDS.1033 | -
14-methyl-trans-pentadec-2-enoyl-ACPNAD+ oxidoreductase (A-specific) | 14-methyl-trans-pentadec-2-enoyl-ACP + H+ + NADH -> 14-methyl-pentadecanoyl-ACP + NAD+ | cytosol | - | g.239847.CDS.1532 | -
4mtpent2eACP[c][e]:nad[c]P+ oxidoreductase (A-specific) | 4-methyl-trans-pent-2-enoyl-ACP + H+ + NADPH -> 4-methyl-pentanoyl-ACP + NADP+ | cytosol | - | g.239847.CDS.1033 | -
4-methyl-pentanoyl-ACPmalonyl-[acyl-carrier-protein] C-acyltransferase (decarboxylating) | 4-methyl-pentanoyl-ACP + H+ + Malonyl-[acyl-carrier protein] -> 6-methyl-3-oxo-heptanoyl-ACP + acyl carrier protein + CO2 | cytosol | - | g.239847.CDS.1548 and g.239847.CDS.1264 | -
6-methyl-3-oxo-heptanoyl-ACPNADP+ oxidoreductase | 6-methyl-3-oxo-heptanoyl-ACP + H+ + NADPH <-> 6-methyl-3-hydroxy-heptanoyl-ACP + NADP+ | cytosol | - | g.239847.CDS.1347 or g.239847.CDS.1155 or g.239847.CDS.3553 or g.239847.CDS.1245 or g.239847.CDS.1265 or g.239847.CDS.1746 or g.239847.CDS.2479 or g.239847.CDS.2902 or g.239847.CDS.1696 or g.239847.CDS.551 or g.239847.CDS.183 or g.239847.CDS.612 | -
4-methyl-trans-pent-2-enoyl-ACPNAD+ oxidoreductase (A-specific) | 4-methyl-trans-pent-2-enoyl-ACP + H+ + NADH -> 4-methyl-pentanoyl-ACP + NAD+ | cytosol | - | g.239847.CDS.1532 | -
6mthept2eACP[c][e]:nad[c]P+ oxidoreductase (A-specific) | 6-methyl-trans-hept-2-enoyl-ACP + H+ + NADPH -> 6-methyl-heptanoyl-ACP + NADP+ | cytosol | - | g.239847.CDS.1033 | -
6-methyl-heptanoyl-ACPmalonyl-[acyl-carrier-protein] C-acyltransferase (decarboxylating) | 6-methyl-heptanoyl-ACP + H+ + Malonyl-[acyl-carrier protein] -> 8-methyl-3-oxo-nonanoyl-ACP + acyl carrier protein + CO2 | cytosol | - | g.239847.CDS.1264 and g.239847.CDS.1548 | -
8-methyl-3-oxo-nonanoyl-ACPNADP+ oxidoreductase | 8-methyl-3-oxo-nonanoyl-ACP + H+ + NADPH <-> 8-methyl-3-hydroxy-nonanoyl-ACP + NADP+ | cytosol | - | g.239847.CDS.551 or g.239847.CDS.612 or g.239847.CDS.183 or g.239847.CDS.1696 or g.239847.CDS.2902 or g.239847.CDS.1245 or g.239847.CDS.2479 or g.239847.CDS.1265 or g.239847.CDS.1746 or g.239847.CDS.3553 or g.239847.CDS.1155 or g.239847.CDS.1347 | -
6-methyl-trans-hept-2-enoyl-ACPNAD+ oxidoreductase (A-specific) | 6-methyl-trans-hept-2-enoyl-ACP + H+ + NADH -> 6-methyl-heptanoyl-ACP + NAD+ | cytosol | - | g.239847.CDS.1532 | -
8mtnon2eACP[c][e]:nad[c]P+ oxidoreductase (A-specific) | 8-methyl-trans-non-2-enoyl-ACP + H+ + NADPH -> 8-methyl-nonanoyl-ACP + NADP+ | cytosol | - | g.239847.CDS.1033 | -
8-methyl-nonanoyl-ACPmalonyl-[acyl-carrier-protein] C-acyltransferase (decarboxylating) | 8-methyl-nonanoyl-ACP + H+ + Malonyl-[acyl-carrier protein] -> 10-methyl-3-oxo-undecanoyl-ACP + acyl carrier protein + CO2 | cytosol | - | g.239847.CDS.1548 and g.239847.CDS.1264 | -
10-methyl-3-oxo-undecanoyl-ACPNADP+ oxidoreductase | 10-methyl-3-oxo-undecanoyl-ACP + H+ + NADPH <-> 10-methyl-3-hydroxy-undecanoyl-ACP + NADP+ | cytosol | - | g.239847.CDS.1155 or g.239847.CDS.1347 or g.239847.CDS.3553 or g.239847.CDS.1265 or g.239847.CDS.2479 or g.239847.CDS.1746 or g.239847.CDS.1245 or g.239847.CDS.2902 or g.239847.CDS.1696 or g.239847.CDS.551 or g.239847.CDS.183 or g.239847.CDS.612 | -
8-methyl-trans-non-2-enoyl-ACPNAD+ oxidoreductase (A-specific) | 8-methyl-trans-non-2-enoyl-ACP + H+ + NADH -> 8-methyl-nonanoyl-ACP + NAD+ | cytosol | - | g.239847.CDS.1532 | -
3-hydroxyacyl-CoA dehydratase (3-hydroxyisobutyryl-CoA) | 2-Methylprop-2-enoyl-CoA + H2O -> (S)-3-Hydroxyisobutyryl-CoA | cytosol | 4.2.1.17 | g.239847.CDS.3468 or g.239847.CDS.2681 or g.239847.CDS.3180 or g.239847.CDS.2804 | -
2-Methylprop-2-enoyl-CoA (2-Methylbut-2-enoyl-CoA) | 2-methylcrotonoyl-CoA(4-) + H2O <-> (2S,3S)-3-hydroxy-2-methylbutanoyl-CoA(4-) | cytosol | - | (g.239847.CDS.3468 or g.239847.CDS.2681 or g.239847.CDS.2804 or g.239847.CDS.3180) or g.239847.CDS.2755 | -
3-hydroxyacyl-CoA dehydrogenase (2-Methylacetoacetyl-CoA) | (2S,3S)-3-hydroxy-2-methylbutanoyl-CoA(4-) + NAD+ <-> 2-methylacetoacetyl-CoA(4-) + H+ + NADH | cytosol | 1.1.1.178, 1.1.1.35 | ((g.239847.CDS.242 or g.239847.CDS.2755 or g.239847.CDS.2040) and g.239847.CDS.2755) or (g.239847.CDS.242 or g.239847.CDS.2755 or g.239847.CDS.2040) | -
fatty-acid--CoA ligase (tetradecanoate) | ATP + CoA + tetradecanoate (n-C14:0) <-> AMP + Diphosphate + Tetradecanoyl-CoA (n-C14:0CoA) | cytosol | - | g.239847.CDS.1758 or g.239847.CDS.2143 or g.239847.CDS.3353 or g.239847.CDS.1992 or g.239847.CDS.1100 or g.239847.CDS.1113 | -
fatty-acid--CoA ligase (hexadecanoate) | ATP + CoA + Hexadecanoate (n-C16:0) <-> AMP + Palmitoyl-CoA (n-C16:0CoA) + Diphosphate | cytosol | 6.2.1.3 | (g.239847.CDS.1100 or g.239847.CDS.1113 or g.239847.CDS.1992 or g.239847.CDS.3353 or g.239847.CDS.1758 or g.239847.CDS.2143) or g.239847.CDS.3353 | -
Fatty-Acid- Coenzyme A Ligase (Hexadecenoate) | ATP + CoA + Hexadecenoate (n-C16:1) <-> AMP + Hexadecenoyl-CoA (n-C16:1CoA) + Diphosphate | cytosol | - | g.239847.CDS.1113 or g.239847.CDS.1100 or g.239847.CDS.1992 or g.239847.CDS.2143 or g.239847.CDS.1758 or g.239847.CDS.3353 | -
fatty-acid--CoA ligase (octadecanoate) | ATP + CoA + octadecanoate (n-C18:0) <-> AMP + Diphosphate + Stearoyl-CoA (n-C18:0CoA) | cytosol | 6.2.1.3 | g.239847.CDS.1100 or g.239847.CDS.1113 or g.239847.CDS.1992 or g.239847.CDS.3353 or g.239847.CDS.2143 or g.239847.CDS.1758 | -
fatty-acid--CoA ligase (octadecenoate) | ATP + CoA + octadecenoate (n-C18:1) <-> AMP + Octadecenoyl-CoA (n-C18:1CoA) + Diphosphate | cytosol | - | g.239847.CDS.1992 or g.239847.CDS.1100 or g.239847.CDS.1113 or g.239847.CDS.3353 or g.239847.CDS.1758 or g.239847.CDS.2143 | -
fatty-acid--CoA ligase (ANTEISO15) | ATP + CoA + Fatty acid (Anteiso-C15:0) <-> fa4coa,Anteiso-C15:0 CoA Anteisopentadecanoyl-CoA + AMP + Diphosphate | cytosol | - | g.239847.CDS.2143 or g.239847.CDS.1758 or g.239847.CDS.3353 or g.239847.CDS.1100 or g.239847.CDS.1113 or g.239847.CDS.1992 | -
fatty-acid--CoA ligase (ANTEISO17) | ATP + CoA + Fatty acid (Anteiso-C17:0) <-> fa12coa,Anteiso-C17:0 CoA Anteisoheptadecanoyl-CoA + AMP + Diphosphate | cytosol | - | g.239847.CDS.1758 or g.239847.CDS.2143 or g.239847.CDS.3353 or g.239847.CDS.1992 or g.239847.CDS.1100 or g.239847.CDS.1113 | -
fatty-acid--CoA ligase (ISO14) | ATP + CoA + Fatty acid (Iso-C14:0) <-> AMP + fa1coa,Iso-C14:0 CoA Isotetradecanoyl-CoA + Diphosphate | cytosol | - | g.239847.CDS.1758 or g.239847.CDS.2143 or g.239847.CDS.3353 or g.239847.CDS.1992 or g.239847.CDS.1113 or g.239847.CDS.1100 | -
fatty-acid--CoA ligase (ISO15) | ATP + CoA + Fatty acid (Iso-C15:0) <-> AMP + fa3coa,Iso-C15:0 CoA Isopentadecanoyl-CoA + Diphosphate | cytosol | - | g.239847.CDS.1100 or g.239847.CDS.1113 or g.239847.CDS.1992 or g.239847.CDS.3353 or g.239847.CDS.2143 or g.239847.CDS.1758 | -
fatty-acid--CoA ligase (ISO16) | ATP + CoA + Fatty acid (iso-C16:0) <-> AMP + fa6coa,Iso-C16:0 CoA Isohexadecanoyl-CoA + Diphosphate | cytosol | - | g.239847.CDS.1992 or g.239847.CDS.1113 or g.239847.CDS.1100 or g.239847.CDS.1758 or g.239847.CDS.2143 or g.239847.CDS.3353 | -
fatty-acid--CoA ligase (ISO17) | ATP + CoA + Fatty acid (Iso-C17:0) <-> AMP + fa11coa, Iso-C17:0 CoA Isoheptadecanoyl-CoA + Diphosphate | cytosol | - | g.239847.CDS.2143 or g.239847.CDS.1758 or g.239847.CDS.3353 or g.239847.CDS.1992 or g.239847.CDS.1113 or g.239847.CDS.1100 | -
3-hydroxyacyl-CoA dehydrogenase (acetoacetyl-CoA) | Acetoacetyl-CoA + H+ + NADH <-> (S)-3-hydroxybutanoyl-CoA(4-) + NAD+ | cytosol | 1.1.1.35 | ((g.239847.CDS.242 or g.239847.CDS.2040 or g.239847.CDS.2755) and g.239847.CDS.2755) or (g.239847.CDS.2040 or g.239847.CDS.2755 or g.239847.CDS.242) | -
3-hydroxyacyl-CoA dehydratase (3-hydroxybutanoyl-CoA) | (S)-3-hydroxybutanoyl-CoA(4-) <-> crotonoyl-CoA(4-) + H2O | cytosol | 4.2.1.150, 4.2.1.17, 4.2.1.55 | g.239847.CDS.3468 or g.239847.CDS.2681 or g.239847.CDS.2804 or g.239847.CDS.3180 | -
3-hydroxyacyl-CoA dehydrogenase (3-oxohexanoyl-CoA) | 3-Oxohexanoyl-CoA + H+ + NADH <-> (S)-3-Hydroxyhexanoyl-CoA + NAD+ | cytosol | 1.1.1.211, 1.1.1.35 | ((g.239847.CDS.242 or g.239847.CDS.2755 or g.239847.CDS.2040) and g.239847.CDS.2755) or (g.239847.CDS.242 or g.239847.CDS.2040 or g.239847.CDS.2755) | -
3-hydroxyacyl-CoA dehydrogenase (3-oxooctanoyl-CoA) | 3-Oxooctanoyl-CoA + H+ + NADH <-> (S)-3-Hydroxyoctanoyl-CoA + NAD+ | cytosol | 1.1.1.211, 1.1.1.35 | ((g.239847.CDS.2755 or g.239847.CDS.2040 or g.239847.CDS.242) and g.239847.CDS.2755) or (g.239847.CDS.242 or g.239847.CDS.2040 or g.239847.CDS.2755) | -
3-hydroxyacyl-CoA dehydratase (3-hydroxyoctanoyl-CoA) | (S)-3-Hydroxyoctanoyl-CoA <-> H2O + trans-Oct-2-enoyl-CoA | cytosol | 4.2.1.17, 4.2.1.74 | g.239847.CDS.3468 or g.239847.CDS.2681 or g.239847.CDS.2804 or g.239847.CDS.3180 | -
3-hydroxyacyl-CoA dehydrogenase (3-oxodecanoyl-CoA) | 3-Oxodecanoyl-CoA + H+ + NADH <-> (S)-3-Hydroxydecanoyl-CoA + NAD+ | cytosol | 1.1.1.211, 1.1.1.35 | (g.239847.CDS.2755 and (g.239847.CDS.242 or g.239847.CDS.2040 or g.239847.CDS.2755)) or (g.239847.CDS.2040 or g.239847.CDS.2755 or g.239847.CDS.242) | -
3-hydroxyacyl-CoA dehydratase (3-hydroxydecanoyl-CoA) | (S)-3-Hydroxydecanoyl-CoA <-> trans-Dec-2-enoyl-CoA + H2O | cytosol | 4.2.1.17, 4.2.1.74 | g.239847.CDS.3468 or g.239847.CDS.2681 or g.239847.CDS.2804 or g.239847.CDS.3180 | -
3-hydroxyacyl-CoA dehydrogenase (3-oxododecanoyl-CoA) | 3-Oxododecanoyl-CoA + H+ + NADH <-> (S)-3-Hydroxydodecanoyl-CoA + NAD+ | cytosol | 1.1.1.211, 1.1.1.35 | ((g.239847.CDS.242 or g.239847.CDS.2755 or g.239847.CDS.2040) and g.239847.CDS.2755) or (g.239847.CDS.242 or g.239847.CDS.2755 or g.239847.CDS.2040) | -
3-hydroxyacyl-CoA dehydratase (3-hydroxydodecanoyl-CoA) | (S)-3-Hydroxydodecanoyl-CoA <-> trans-Dodec-2-enoyl-CoA + H2O | cytosol | 4.2.1.17, 4.2.1.74 | g.239847.CDS.3468 or g.239847.CDS.2681 or g.239847.CDS.3180 or g.239847.CDS.2804 | -
3-hydroxyacyl-CoA dehydrogenase (3-oxotetradecanoyl-CoA) | 3-Oxotetradecanoyl-CoA + H+ + NADH <-> (S)-3-Hydroxytetradecanoyl-CoA + NAD+ | cytosol | 1.1.1.211, 1.1.1.35 | (g.239847.CDS.2755 and (g.239847.CDS.2040 or g.239847.CDS.2755 or g.239847.CDS.242)) or (g.239847.CDS.2040 or g.239847.CDS.2755 or g.239847.CDS.242) | -
3-hydroxyacyl-CoA dehydratase (3-hydroxytetradecanoyl-CoA) | (S)-3-Hydroxytetradecanoyl-CoA <-> H2O + trans-Tetradec-2-enoyl-CoA | cytosol | 4.2.1.17, 4.2.1.74 | g.239847.CDS.2804 or g.239847.CDS.3180 or g.239847.CDS.3468 or g.239847.CDS.2681 | -
3-hydroxyacyl-CoA dehydrogenase (3-oxohexadecanoyl-CoA) | 3-oxopalmitoyl-CoA(4-) + H+ + NADH <-> (S)-3-Hydroxyhexadecanoyl-CoA + NAD+ | cytosol | 1.1.1.211, 1.1.1.35 | (g.239847.CDS.2755 and (g.239847.CDS.2755 or g.239847.CDS.2040 or g.239847.CDS.242)) or (g.239847.CDS.2755 or g.239847.CDS.2040 or g.239847.CDS.242) | -
3-hydroxyacyl-CoA dehydratase (3-hydroxyhexadecanoyl-CoA) | (S)-3-Hydroxyhexadecanoyl-CoA <-> H2O + trans-Hexadec-2-enoyl-CoA | cytosol | 4.2.1.17, 4.2.1.74 | g.239847.CDS.2804 or g.239847.CDS.3180 or g.239847.CDS.3468 or g.239847.CDS.2681 | -
3-hydroxyadipyl-CoA dehydrogenase (NADH) | (3S)-3-Hydroxyadipyl-CoA + NAD+ -> H+ + NADH + 3-Oxoadipyl-CoA | cytosol | 1.1.1.157, 1.1.1.35 | (g.239847.CDS.2755 and (g.239847.CDS.2040 or g.239847.CDS.2755 or g.239847.CDS.242)) or (g.239847.CDS.242 or g.239847.CDS.2040 or g.239847.CDS.2755) | -
beta-ketoacyl-ACP synthase | Acetyl-ACP + H+ + Malonyl-[acyl-carrier protein] -> acyl carrier protein + Acetoacetyl-ACP + CO2 | cytosol | 2.3.1.-, 2.3.1.179, 2.3.1.180 | g.239847.CDS.1548 and g.239847.CDS.1264 | -
3-oxoacyl-[acyl-carrier-protein] reductase (n-C4:0) | Acetoacetyl-ACP + H+ + NADPH <-> (3R)-3-Hydroxyacyl-[acyl-carrier protein] + NADP+ | cytosol | 1.1.1.100 | g.239847.CDS.1696 or g.239847.CDS.183 or g.239847.CDS.551 or g.239847.CDS.612 or g.239847.CDS.2902 or g.239847.CDS.2479 or g.239847.CDS.1265 or g.239847.CDS.1746 or g.239847.CDS.1245 or g.239847.CDS.1347 or g.239847.CDS.1155 or g.239847.CDS.3553 | -
3-hydroxyacyl-[acyl-carrier-protein] dehydratase (n-C4:0) | (3R)-3-Hydroxyacyl-[acyl-carrier protein] -> But-2-enoyl-[acyl-carrier protein] + H2O | cytosol | 4.2.1.58 | - | -
enoyl-[acyl-carrier-protein] reductase (NADH) (n-C4:0) | But-2-enoyl-[acyl-carrier protein] + H+ + NADH -> Butyryl-ACP (n-C4:0ACP) + NAD+ | cytosol | 2.3.1.- | g.239847.CDS.1532 | -
3-oxoacyl-[acyl-carrier-protein] synthase (n-C6:0) | Butyryl-ACP (n-C4:0ACP) + H+ + Malonyl-[acyl-carrier protein] -> 3-Oxohexanoyl-[acyl-carrier protein] + acyl carrier protein + CO2 | cytosol | 2.3.1.86 | g.239847.CDS.1548 and g.239847.CDS.1264 | -
3-oxoacyl-[acyl-carrier-protein] reductase (n-C6:0) | 3-Oxohexanoyl-[acyl-carrier protein] + H+ + NADPH <-> (R)-3-Hydroxyhexanoyl-[acyl-carrier protein] + NADP+ | cytosol | 1.1.1.100, 2.3.1.-, 2.3.1.85 | g.239847.CDS.2902 or g.239847.CDS.1696 or g.239847.CDS.551 or g.239847.CDS.612 or g.239847.CDS.183 or g.239847.CDS.1155 or g.239847.CDS.1347 or g.239847.CDS.3553 or g.239847.CDS.1245 or g.239847.CDS.1746 or g.239847.CDS.1265 or g.239847.CDS.2479 | -
3-hydroxyacyl-[acyl-carrier-protein] dehydratase (n-C6:0) | (R)-3-Hydroxyhexanoyl-[acyl-carrier protein] -> H2O + trans-Hex-2-enoyl-[acyl-carrier protein] | cytosol | 2.3.1.-, 2.3.1.85, 2.3.1.86 | - | -
enoyl-[acyl-carrier-protein] reductase (NADH) (n-C6:0) | H+ + NADH + trans-Hex-2-enoyl-[acyl-carrier protein] -> Hexanoyl-ACP (n-C6:0ACP) + NAD+ | cytosol | 2.3.1.- | g.239847.CDS.1532 | -
3-oxoacyl-[acyl-carrier-protein] synthase (n-C8:0) | H+ + Hexanoyl-ACP (n-C6:0ACP) + Malonyl-[acyl-carrier protein] -> 3-Oxooctanoyl-[acyl-carrier protein] + acyl carrier protein + CO2 | cytosol | 2.3.1.86 | g.239847.CDS.1264 and g.239847.CDS.1548 | -
3-oxoacyl-[acyl-carrier-protein] reductase (n-C8:0) | 3-Oxooctanoyl-[acyl-carrier protein] + H+ + NADPH <-> (R)-3-Hydroxyoctanoyl-[acyl-carrier protein] + NADP+ | cytosol | 1.1.1.100, 2.3.1.-, 2.3.1.85 | g.239847.CDS.1155 or g.239847.CDS.1347 or g.239847.CDS.3553 or g.239847.CDS.1245 or g.239847.CDS.2479 or g.239847.CDS.1265 or g.239847.CDS.1746 or g.239847.CDS.2902 or g.239847.CDS.1696 or g.239847.CDS.551 or g.239847.CDS.183 or g.239847.CDS.612 | -
3-hydroxyacyl-[acyl-carrier-protein] dehydratase (n-C8:0) | (R)-3-Hydroxyoctanoyl-[acyl-carrier protein] -> H2O + trans-Oct-2-enoyl-[acyl-carrier protein] | cytosol | 2.3.1.-, 2.3.1.85, 2.3.1.86 | - | -
enoyl-[acyl-carrier-protein] reductase (NADH) (n-C8:0) | H+ + NADH + trans-Oct-2-enoyl-[acyl-carrier protein] -> NAD+ + Octanoyl-ACP (n-C8:0ACP) | cytosol | 2.3.1.- | g.239847.CDS.1532 | -
3-oxoacyl-[acyl-carrier-protein] synthase (n-C10:0) | H+ + Malonyl-[acyl-carrier protein] + Octanoyl-ACP (n-C8:0ACP) -> 3-Oxodecanoyl-[acyl-carrier protein] + acyl carrier protein + CO2 | cytosol | 2.3.1.86 | g.239847.CDS.1548 and g.239847.CDS.1264 | -
3-oxoacyl-[acyl-carrier-protein] reductase (n-C10:0) | 3-Oxodecanoyl-[acyl-carrier protein] + H+ + NADPH <-> (R)-3-Hydroxydecanoyl-[acyl-carrier protein] + NADP+ | cytosol | 1.1.1.100, 2.3.1.-, 2.3.1.85 | g.239847.CDS.1245 or g.239847.CDS.2479 or g.239847.CDS.1265 or g.239847.CDS.1746 or g.239847.CDS.1155 or g.239847.CDS.1347 or g.239847.CDS.3553 or g.239847.CDS.1696 or g.239847.CDS.551 or g.239847.CDS.183 or g.239847.CDS.612 or g.239847.CDS.2902 | -
3-hydroxyacyl-[acyl-carrier-protein] dehydratase (n-C10:0) | (R)-3-Hydroxydecanoyl-[acyl-carrier protein] -> H2O + trans-Dec-2-enoyl-[acyl-carrier protein] | cytosol | 2.3.1.-, 2.3.1.85, 2.3.1.86 | - | -
enoyl-[acyl-carrier-protein] reductase (NADH) (n-C10:0) | H+ + NADH + trans-Dec-2-enoyl-[acyl-carrier protein] -> Decanoyl-ACP (n-C10:0ACP) + NAD+ | cytosol | 2.3.1.- | g.239847.CDS.1532 | -
3-oxoacyl-[acyl-carrier-protein] synthase (n-C12:0) | Decanoyl-ACP (n-C10:0ACP) + H+ + Malonyl-[acyl-carrier protein] -> 3-Oxododecanoyl-[acyl-carrier protein] + acyl carrier protein + CO2 | cytosol | 2.3.1.86 | g.239847.CDS.1264 and g.239847.CDS.1548 | -
3-oxoacyl-[acyl-carrier-protein] reductase (n-C12:0) | 3-Oxododecanoyl-[acyl-carrier protein] + H+ + NADPH <-> (R)-3-Hydroxydodecanoyl-[acyl-carrier protein] + NADP+ | cytosol | 1.1.1.100, 2.3.1.-, 2.3.1.85 | g.239847.CDS.2479 or g.239847.CDS.1265 or g.239847.CDS.1746 or g.239847.CDS.1245 or g.239847.CDS.3553 or g.239847.CDS.1347 or g.239847.CDS.1155 or g.239847.CDS.551 or g.239847.CDS.183 or g.239847.CDS.612 or g.239847.CDS.1696 or g.239847.CDS.2902 | -
3-hydroxyacyl-[acyl-carrier-protein] dehydratase (n-C12:0) | (R)-3-Hydroxydodecanoyl-[acyl-carrier protein] -> H2O + trans-Dodec-2-enoyl-[acyl-carrier protein] | cytosol | 2.3.1.-, 2.3.1.85, 2.3.1.86 | - | -
enoyl-[acyl-carrier-protein] reductase (NADH) (n-C12:0) | H+ + NADH + trans-Dodec-2-enoyl-[acyl-carrier protein] -> Dodecanoyl-ACP (n-C12:0ACP) + NAD+ | cytosol | 2.3.1.- | g.239847.CDS.1532 | -
enoyl-[acyl-carrier-protein] reductase (NADPH) (n-C12:0) | H+ + NADPH + trans-Dodec-2-enoyl-[acyl-carrier protein] -> Dodecanoyl-ACP (n-C12:0ACP) + NADP+ | cytosol | 2.3.1.86 | g.239847.CDS.1033 | -
enoyl-[acyl-carrier-protein] reductase (NADPH) (n-C10:0) | H+ + NADPH + trans-Dec-2-enoyl-[acyl-carrier protein] -> Decanoyl-ACP (n-C10:0ACP) + NADP+ | cytosol | 2.3.1.86 | g.239847.CDS.1033 | -
enoyl-[acyl-carrier-protein] reductase (NADPH) (n-C8:0) | H+ + NADPH + trans-Oct-2-enoyl-[acyl-carrier protein] -> NADP+ + Octanoyl-ACP (n-C8:0ACP) | cytosol | 2.3.1.86 | g.239847.CDS.1033 | -
enoyl-[acyl-carrier-protein] reductase (NADPH) (n-C6:0) | H+ + NADPH + trans-Hex-2-enoyl-[acyl-carrier protein] -> Hexanoyl-ACP (n-C6:0ACP) + NADP+ | cytosol | 2.3.1.86 | g.239847.CDS.1033 | -
enoyl-[acyl-carrier-protein] reductase (NADPH) (n-C4:0) | But-2-enoyl-[acyl-carrier protein] + H+ + NADPH -> Butyryl-ACP (n-C4:0ACP) + NADP+ | cytosol | 2.3.1.86 | g.239847.CDS.1033 | -